Reactions with no subsystem in an organism or community that the file does not name (part 2 of 9)
Subsystem of r4_preMeneco (LabFisUFV/lista-GEM), a genome-scale metabolic model of an organism or community that the file does not name. It holds 1662 reactions and 696 genes.

- dATP + GMP ⇌ dADP + GDP in the cytosol. guanylate kinase (GMP:dATP), encoded by ODQ74818.1.
- cytidine + dATP ⇌ CMP + dADP + H+ in the cytosol. dATP:cytidine 5'-phosphotransferase, encoded by ODQ72107.1 or ODQ72792.1 or ODQ72107.1 or ODQ72792.1.
- dATP + uridine ⇌ dADP + H+ + UMP in the cytosol. dATP:uridine 5'-phosphotransferase, encoded by ODQ72107.1 or ODQ72792.1 or ODQ72107.1 or ODQ72792.1.
- ATP + dAMP ⇌ ADP + dADP in the cytosol. deoxyadenylate kinase, encoded by ODQ74429.1.
- H2O + UMP → phosphate + uridine in the cytosol. 5'-nucleotidase (UMP), encoded by ODQ69049.1.
- ATP + uridine → ADP + H+ + UMP in the cytosol. uridine kinase (ATP:uridine), encoded by ODQ72107.1 or ODQ72792.1.
- ATP + UMP → ADP + UDP in the cytosol. UMP kinase, encoded by ODQ74429.1.
- uridine + UTP ⇌ H+ + UDP + UMP in the cytosol. UTP:uridine 5'-phosphotransferase, encoded by ODQ72107.1 or ODQ72792.1 or ODQ72107.1 or ODQ72792.1.
- ITP + uridine ⇌ H+ + IDP + UMP in the cytosol. ITP:uridine 5'-phosphotransferase, encoded by ODQ72107.1 or ODQ72792.1 or ODQ72107.1 or ODQ72792.1.
- H2O + IDP → H+ + IMP + phosphate in the cytosol. nucleoside diphosphatase, encoded by ODQ71294.1.
- cytidine + ITP ⇌ CMP + H+ + IDP in the cytosol. ITP:cytidine 5'-phosphotransferase, encoded by ODQ72107.1 or ODQ72792.1 or ODQ72107.1 or ODQ72792.1.
- dGTP + uridine ⇌ dGDP + H+ + UMP in the cytosol. dGTP:uridine 5'-phosphotransferase, encoded by ODQ72107.1 or ODQ72792.1 or ODQ72107.1 or ODQ72792.1.
- ATP + dGMP ⇌ ADP + dGDP in the cytosol. deoxyguanylate kinase (dGMP:ATP), encoded by ODQ74818.1.
- cytidine + dGTP ⇌ CMP + dGDP + H+ in the cytosol. dGTP:cytidine 5'-phosphotransferase, encoded by ODQ72107.1 or ODQ72792.1 or ODQ72107.1 or ODQ72792.1.
- dTTP + uridine ⇌ dTDP + H+ + UMP in the cytosol. dTTP:uridine 5'-phosphotransferase, encoded by ODQ72107.1 or ODQ72792.1 or ODQ72107.1 or ODQ72792.1.
- cytidine + dTTP ⇌ CMP + dTDP + H+ in the cytosol. dTTP:cytidine 5'-phosphotransferase, encoded by ODQ72107.1 or ODQ72792.1 or ODQ72107.1 or ODQ72792.1.
- dTDP + H2O → dTMP + H+ + phosphate in the cytosol. dTDP phosphohydrolase, encoded by ODQ71294.1.
- ATP + dTMP → ADP + dTDP in the cytosol. dTMP kinase, encoded by ODQ70768.1.
- 0.0032422 dAMP + 0.0028752 dCMP + 0.0028752 dGMP + 0.0032422 dTMP → DNA in the cytosol. DNA pseudoreaction, no gene assigned.
- dCTP + uridine ⇌ dCDP + H+ + UMP in the cytosol. dCTP:uridine 5'-phosphotransferase, encoded by ODQ72107.1 or ODQ72792.1 or ODQ72107.1 or ODQ72792.1.
- ATP + dCMP ⇌ ADP + dCDP in the cytosol. cytidylate kinase (dCMP), encoded by ODQ74429.1.
- cytidine + dCTP ⇌ CMP + dCDP + H+ in the cytosol. dCTP:cytidine 5'-phosphotransferase, encoded by ODQ72107.1 or ODQ72792.1 or ODQ72107.1 or ODQ72792.1.
- dUTP + uridine ⇌ dUDP + H+ + UMP in the cytosol. dUTP:uridine 5'-phosphotransferase, encoded by ODQ72107.1 or ODQ72792.1 or ODQ72107.1 or ODQ72792.1.
- cytidine + dUTP ⇌ CMP + dUDP + H+ in the cytosol. dUTP:cytidine 5'-phosphotransferase, encoded by ODQ72107.1 or ODQ72792.1 or ODQ72107.1 or ODQ72792.1.
- 0.010401 AMP + 0.010349 CMP + 0.010388 GMP + 0.010398 UMP → RNA in the cytosol. RNA pseudoreaction, no gene assigned.
- GTP + uridine → GDP + H+ + UMP in the cytosol. uridine kinase (GTP:uridine), encoded by ODQ72107.1 or ODQ72792.1.
- GMP + H2O → guanosine + phosphate in the cytosol. 5'-nucleotidase (GMP), encoded by ODQ69049.1.
- guanosine + phosphate ⇌ alpha-D-ribose 1-phosphate(2-) + guanine in the cytosol. guanosine phosphorylase, encoded by ODQ76334.1.
- alpha-D-ribose 1-phosphate(2-) ⇌ ribose-5-phosphate in the cytosol. phosphopentomutase, encoded by ODQ73134.1 or ODQ72706.1.
- ATP + ribose-5-phosphate → AMP + H+ + PRPP in the cytosol. phosphoribosylpyrophosphate synthetase, encoded by ODQ70135.1 or ODQ71930.1 or ODQ76129.1 or ODQ71930.1 or ODQ76129.1.
- ATP + PRPP → 5-phosphoribosyl-ATP + diphosphate in the cytosol. ATP phosphoribosyltransferase, encoded by ODQ73003.1.
- 5-phosphoribosyl-ATP + H2O → 1-(5-phosphoribosyl)-5'-AMP + diphosphate + H+ in the cytosol. phosphoribosyl-ATP pyrophosphatase, encoded by ODQ72100.1.
- 1-(5-phosphoribosyl)-5'-AMP + H2O → 1-(5-phospho-D-ribosyl)-5-[(5-phospho-D-ribosylamino)methylideneamino]imidazole-4-carboxamide in the cytosol. phosphoribosyl-AMP cyclohydrolase, encoded by ODQ72100.1.
- 1-(5-phospho-D-ribosyl)-5-[(5-phospho-D-ribosylamino)methylideneamino]imidazole-4-carboxamide → 5-[(5-phospho-1-deoxy-D-ribulos-1-ylamino)methylideneamino]-1-(5-phospho-D-ribosyl)imidazole-4-carboxamide in the cytosol. 1-(5-phosphoribosyl)-5-[(5-phosphoribosylamino)methylideneamino)imidazole-4-carboxamide isomerase, encoded by ODQ74157.1.
- 5-[(5-phospho-1-deoxy-D-ribulos-1-ylamino)methylideneamino]-1-(5-phospho-D-ribosyl)imidazole-4-carboxamide + L-glutamine → AICAR + D-erythro-1-(imidazol-4-yl)glycerol 3-phosphate + H+ + L-glutamate in the cytosol. Imidazole-glycerol-3-phosphate synthase, encoded by ODQ74190.1.
- D-erythro-1-(imidazol-4-yl)glycerol 3-phosphate → 3-(imidazol-4-yl)-2-oxopropyl dihydrogen phosphate + H2O in the cytosol. imidazoleglycerol-phosphate dehydratase, encoded by ODQ75453.1.
- 3-(imidazol-4-yl)-2-oxopropyl dihydrogen phosphate + L-glutamate → 2-oxoglutarate + L-histidinol phosphate in the cytosol. histidinol-phosphate transaminase, encoded by ODQ76348.1.
- 2-oxoglutarate + L-isoleucine ⇌ (S)-3-methyl-2-oxopentanoate + L-glutamate in the cytosol. isoleucine transaminase, encoded by ODQ72828.1 or ODQ75243.1.
- (S)-3-methyl-2-oxopentanoate + H+ → 2-methylbutanal + CO2 in the cytosol. 3-methyl-2-oxopentanoate decarboxylase, encoded by ODQ73413.1.
- 2-methylbutanal + H+ + NADH → 2-methylbutanol + NAD in the cytosol. aldehyde dehydrogenase (2-methylbutanol, NAD), encoded by ODQ68773.1 or ODQ69736.1 or ODQ69736.1 or ODQ73546.1.
- 2-methylbutanal + H+ + NADPH → 2-methylbutanol + NADP(+) in the cytosol. aldehyde dehydrogenase (2-methylbutanol, NADP), encoded by ODQ69053.1 or ODQ70211.1 or ODQ70901.1 or ODQ71493.1 or ODQ71580.1 or ODQ73518.1 or ODQ74579.1 or ODQ75295.1 or ODQ76080.1 or ODQ69668.1 or ODQ70217.1 or ODQ70557.1 or ODQ71050.1 or ODQ71243.1 or ODQ72826.1 or ODQ69668.1 or ODQ70217.1 or ODQ70557.1 or ODQ71050.1 or ODQ71243.1 or ODQ72826.1 or ODQ68886.1 or ODQ70211.1 or ODQ70901.1 or ODQ71493.1 or ODQ73518.1 or ODQ75295.1 or ODQ76080.1 or ODQ69053.1 or ODQ70211.1 or ODQ70901.1 or ODQ71493.1 or ODQ71580.1 or ODQ73518.1 or ODQ74579.1 or ODQ75295.1 or ODQ76080.1 or ODQ70217.1 or ODQ70557.1 or ODQ71050.1 or ODQ71243.1 or ODQ72826.1 or ODQ69668.1 or ODQ70217.1 or ODQ70557.1 or ODQ71050.1 or ODQ72826.1.
- NADP(+) + prephenate → 3-(4-hydroxyphenyl)pyruvate + CO2 + NADPH in the cytosol. prephenate dehydrogenase (NADP), encoded by ODQ72077.1.
- 3-(4-hydroxyphenyl)pyruvate + L-glutamate ⇌ 2-oxoglutarate + L-tyrosine in the cytosol. tyrosine transaminase, encoded by ODQ70471.1 or ODQ70511.1.
- 2-oxoglutarate + erythro-4-hydroxy-L-glutamic acid → 4-hydroxy-2-oxoglutarate + L-glutamate in the cytosol. L-erythro-4-hydroxyglutamate:2-oxoglutarate aminotransferase, encoded by ODQ71164.1 or ODQ72051.1.
- ATP + L-glutamate → ADP + L-gamma-glutamyl phosphate in the cytosol. glutamate 5-kinase, encoded by ODQ73694.1.
- H+ + L-gamma-glutamyl phosphate + NADPH → L-glutamic 5-semialdehyde + NADP(+) + phosphate in the cytosol. glutamate-5-semialdehyde dehydrogenase, encoded by ODQ75834.1.
- H2O + L-glutamic 5-semialdehyde + NAD ⇌ H+ + L-glutamate + NADH in the cytosol. L-Glutamate 5-semialdehyde:NAD+ oxidoreductase, encoded by ODQ71890.1.
- H+ + L-glutamate → CO2 + gamma-aminobutyrate in the cytosol. glutamate decarboxylase, encoded by ODQ71733.1 or ODQ71976.1.
- H2O + L-glutamate + NAD → 2-oxoglutarate + ammonium + H+ + NADH in the cytosol. glutamate dehydrogenase (NAD), encoded by ODQ69918.1.
- 2-oxoglutarate + L-leucine ⇌ 4-methyl-2-oxopentanoate + L-glutamate in the cytosol. leucine transaminase, encoded by ODQ72828.1 or ODQ75243.1.
- ammonium + ATP + L-glutamate → ADP + H+ + L-glutamine + phosphate in the cytosol. glutamine synthetase, encoded by ODQ74363.1.
- chorismate + L-glutamine → 4-amino-4-deoxychorismate + L-glutamate in the cytosol. 4-amino-4-deoxychorismate synthase, encoded by ODQ76654.1.
- ATP + L-glutamate + tRNA(Glu) → AMP + diphosphate + Glu-tRNA(Glu) in the cytosol. glutamyl-tRNA synthetase, encoded by ODQ74286.1.
- 0.10414 Ala-tRNA(Ala) + 0.10175 Arg-tRNA(Arg) + 0.096821 Asn-tRNA(Asn) + 0.10047 Asp-tRNA(Asp) + 0.054971 Cys-tRNA(Cys) + 0.094792 Gln-tRNA(Gln) + 0.10089 Glu-tRNA(Glu) + 0.10213 Gly-tRNA(Gly) + 0.079754 His-tRNA(His) + 0.10142 Ile-tRNA(Ile) + 0.10443 Leu-tRNA(Leu) + 0.09822 Lys-tRNA(Lys) + 0.083867 Met-tRNA(Met) + 0.095289 Phe-tRNA(Phe) + 0.098385 Pro-tRNA(Pro) + 0.104 Ser-tRNA(Ser) + 0.10183 Thr-tRNA(Thr) + 0.058942 Trp-tRNA(Trp) + 0.089852 Tyr-tRNA(Tyr) + 0.10335 Val-tRNA(Val) → 0.10414 tRNA(Ala) + 0.10175 tRNA(Arg) + 0.096821 tRNA(Asn) + 0.10047 tRNA(Asp) + 0.054971 tRNA(Cys) + 0.094792 tRNA(Gln) + 0.10089 tRNA(Glu) + 0.10213 tRNA(Gly) + 0.079754 tRNA(His) + 0.10142 tRNA(Ile) + 0.10443 tRNA(Leu) + 0.09822 tRNA(Lys) + 0.083867 tRNA(Met) + 0.095289 tRNA(Phe) + 0.098385 tRNA(Pro) + 0.104 tRNA(Ser) + 0.10183 tRNA(Thr) + 0.058942 tRNA(Trp) + 0.089852 tRNA(Tyr) + 0.10335 tRNA(Val) + protein in the cytosol. protein pseudoreaction, no gene assigned.
- ATP + L-alanine + tRNA(Ala) → Ala-tRNA(Ala) + AMP + diphosphate in the cytosol. alanyl-tRNA synthetase, encoded by ODQ75523.1.
- H2O + Glycyl-tRNA(Ala) ⇌ L-glycine + tRNA(Ala) in the cytosol. D-aminoacyl-tRNA deacylase (DTD) (EC 3.1.1.96) (D-tyrosyl-tRNA(Tyr) deacylase) (Gly-tRNA(Ala) deacylase) (EC 3.1.1.-), encoded by ODQ74467.1.
- ATP + L-glycine + tRNA(Gly) → AMP + diphosphate + Gly-tRNA(Gly) in the cytosol. glycyl-tRNA synthetase, encoded by ODQ75100.1.
- 5-phosphoribosylamine + ATP + L-glycine → 5-phospho-ribosyl-glycineamide + ADP + H+ + phosphate in the cytosol. phosphoribosylglycinamidine synthetase, encoded by ODQ72589.1.
- 10-formyl-THF + 5-phospho-ribosyl-glycineamide → 5'-phosphoribosyl-N-formylglycineamide + H+ + THF in the cytosol. glycinamide ribotide transformylase, encoded by ODQ73668.1.
- ATP + L-glutamate + THF ⇌ 5,6,7,8-tetrahydrofolyl-L-glutamic acid + ADP + H+ + phosphate in the cytosol. tetrahydrofolate:L-glutamate gamma-ligase (ADP-forming), encoded by ODQ74510.1 or ODQ74828.1.
- H2O + L-cysteinylglycine ⇌ L-cysteine + L-glycine in the cytosol. L-cysteinylglycine dipeptidase, encoded by ODQ75435.1.
- L-cysteine + O-acetyl-L-homoserine → acetate + H+ + L-cystathionine in the cytosol. cystathionine gamma-synthase, encoded by ODQ73735.1.
- H2O + L-cystathionine → ammonium + L-homocysteine + pyruvate in the cytosol. cystathionine b-lyase, encoded by ODQ69215.1 or ODQ70612.1 or ODQ72613.1.
- 5-methyltetrahydropteroyltri-L-glutamic acid + L-homocysteine → L-methionine + tetrahydropteroyltri-L-glutamic acid in the cytosol. 5-methyltetrahydropteroyltriglutamate-homocysteine S-methyltransferase, encoded by ODQ72541.1.
- ATP + L-methionine + tRNA(Met) → AMP + diphosphate + Met-tRNA(Met) in the cytosol. methionyl-tRNA synthetase, encoded by ODQ70182.1.
- H2O + L-methionine + TRX1 disulphide ⇌ TRX1 + L-methionine (S)-S-oxide in the cytosol. L-methionine:thioredoxin-disulfide S-oxidoreductase, encoded by ODQ74285.1.
- ADP + TRX1 → dADP + H2O + TRX1 disulphide in the cytosol. ribonucleotide reductase, encoded by ODQ74377.1 or ODQ74377.1 or ODQ70734.1.
- H+ + NADPH + TRX1 disulphide → NADP(+) + TRX1 in the cytosol. thioredoxin reductase (NADPH), encoded by ODQ76471.1.
- H2O + NADP(+) + succinic semialdehyde → 2 H+ + NADPH + succinate in the cytosol. succinate-semialdehyde dehydrogenase (NADP), encoded by ODQ69191.1 or ODQ69510.1 or ODQ70419.1 or ODQ71777.1 or ODQ72007.1 or ODQ73381.1 or ODQ75322.1.
- FADH2 + fumarate ⇌ FAD + succinate in the cytosol. soluble fumarate reductase, encoded by ODQ72250.1 or ODQ73378.1.
- L-cysteine + O-succinyl-L-homoserine ⇌ H+ + L-cystathionine + succinate in the cytosol. O-succinylhomoserine lyase (L-cysteine), encoded by ODQ73735.1 or ODQ69215.1 or ODQ69215.1 or ODQ70612.1 or ODQ72613.1.
- H2O + L-cystathionine → 2-oxobutanoate + ammonium + L-cysteine in the cytosol. cystathionine g-lyase, encoded by ODQ69215.1 or ODQ69215.1 or ODQ70612.1 or ODQ72613.1.
- H2O + O-succinyl-L-homoserine ⇌ 2-oxobutanoate + ammonium + H+ + succinate in the cytosol. O-Succinyl-L-homoserine succinate-lyase (deaminating; 2-oxobutanoate-forming), encoded by ODQ73735.1.
- ATP + L-cysteine + tRNA(Cys) → AMP + Cys-tRNA(Cys) + diphosphate in the cytosol. cysteinyl-tRNA synthetase, encoded by ODQ73602.1.
- (R)-4'-phosphopantothenic acid + CTP + L-cysteine → CMP + diphosphate + H+ + N-[(R)-4-phosphonopantothenoyl]-L-cysteine in the cytosol. phosphopantothenate-cysteine ligase, encoded by ODQ75584.1.
- H+ + N-[(R)-4-phosphonopantothenoyl]-L-cysteine → CO2 + pantetheine 4'-phosphate in the cytosol. phosphopantothenoylcysteine decarboxylase, encoded by ODQ76332.1.
- ATP + H+ + pantetheine 4'-phosphate → 3'-dephospho-CoA + diphosphate in the cytosol. pantetheine-phosphate adenylyltransferase, encoded by ODQ74790.1.
- H+ + NADPH + 2 quinone ⇌ NADP(+) + 2 1,4-benzosemiquinone in the cytosol. NADPH2:quinone oxidoreductase, encoded by ODQ70030.1 or ODQ70832.1.
- NADP(+) + (S)-benzoin ⇌ H+ + NADPH + benzil in the cytosol. Benzil reductase ((S)-benzoin forming) IRC24 (EC 1.1.1.320) (Increased recombination centers protein 24), encoded by ODQ70398.1.
- NADP(+) + pyridoxine ⇌ H+ + NADPH + pyridoxal in the cytosol. Pyridoxine:NADP+ 4-oxidoreductase, encoded by ODQ69572.1 or ODQ70702.1 or ODQ70925.1 or ODQ74668.1 or ODQ75474.1 or ODQ76845.1.
- ammonium + 2 H2O + 0.5 oxygen + pyridoxal → 2 hydrogen peroxide + pyridoxamine in the cytosol. pyridoxal oxidase, encoded by ODQ75425.1.
- ATP + pyridoxal → ADP + H+ + pyridoxal 5'-phosphate in the cytosol. pyridoxal kinase, encoded by ODQ75807.1.
- oxygen + pyridoxine 5'-phosphate ⇌ hydrogen peroxide + pyridoxal 5'-phosphate in the cytosol. pyridoxine 5'-phosphate oxidase, encoded by ODQ75425.1.
- glyceraldehyde 3-phosphate + L-glutamine + aldehydo-D-ribose 5-phosphate ⇌ H+ + 3 H2O + L-glutamate + phosphate + pyridoxal 5'-phosphate in the cytosol. D-ribose 5-phosphate,D-glyceraldehyde 3-phosphate pyridoxal 5-phosphate-lyase (glutamine-hydrolyzing), encoded by ODQ72135.1.
- 2-oxoglutarate + L-phenylalanine ⇌ keto-phenylpyruvate + L-glutamate in the cytosol. phenylalanine transaminase, encoded by ODQ70471.1 or ODQ70511.1.
- L-phenylalanine + pyruvate ⇌ keto-phenylpyruvate + L-alanine in the cytosol. phenylalanine transaminase, encoded by ODQ70471.1 or ODQ70511.1.
- keto-phenylpyruvate + L-tryptophan → indole-3-pyruvate + L-phenylalanine in the cytosol. tryptophan transaminase, encoded by ODQ70471.1 or ODQ70511.1.
- H+ + indole-3-pyruvate → CO2 + indol-3-ylacetaldehyde in the cytosol. indole-3-pyruvate decarboxylase, encoded by ODQ73413.1.
- H+ + indol-3-ylacetaldehyde + NADH → NAD + tryptophol in the cytosol. aldehyde dehydrogenase (tryptophol, NAD), encoded by ODQ68773.1 or ODQ69736.1 or ODQ69736.1 or ODQ73546.1.
- ATP + L-phenylalanine + tRNA(Phe) → AMP + diphosphate + Phe-tRNA(Phe) in the cytosol. phenylalanyl-tRNA synthetase, encoded by ODQ71711.1 and ODQ73282.1.
- glyoxylate + L-alanine → L-glycine + pyruvate in the cytosol. alanine glyoxylate aminotransferase, encoded by ODQ70843.1.
- H2O + R-S-Cysteinylglycine ⇌ L-glycine + S-Substituted L-cysteine in the cytosol. Cys-Gly metallodipeptidase DUG1 (EC 3.4.13.-) (Deficient in utilization of glutathione protein 1) (GSH degradosomal complex subunit DUG1), encoded by ODQ75435.1.
- L-glycine + NAD + Sulfur donor ⇌ 3 H2O + nicotinamide + ADP-5-ethyl-4-methylthiazole-2-carboxylate in the cytosol. Thiamine thiazole synthase (Thiazole biosynthetic enzyme), encoded by ODQ71119.1.
- nicotinamide + S-adenosyl-L-methionine → S-adenosyl-L-homocysteine + 1-methylnicotinamide in the cytosol. nicotinamide N-methyltransferase, encoded by ODQ75027.1.
- H2O + S-adenosyl-L-homocysteine → adenosine + L-homocysteine in the cytosol. adenosylhomocysteinase, encoded by ODQ75390.1.
- adenosine + H+ + H2O → ammonium + inosine in the cytosol. adenosine deaminase, encoded by ODQ72016.1.
- inosine + phosphate ⇌ alpha-D-ribose 1-phosphate(2-) + hypoxanthine in the cytosol. inosine phosphorylase, encoded by ODQ76334.1.
- nicotinate D-ribonucleoside + phosphate ⇌ alpha-D-ribose 1-phosphate(2-) + H+ + nicotinate in the cytosol. purine-nucleoside phosphorylase (nicotinate), encoded by ODQ76334.1.
- H+ + nicotinate + PRPP → diphosphate + nicotinic acid D-ribonucleotide in the cytosol. NAPRtase, encoded by ODQ76218.1.
- ATP + H+ + nicotinic acid D-ribonucleotide → deamido-NAD(+) + diphosphate in the cytosol. nicotinate-nucleotide adenylyltransferase, encoded by ODQ72442.1.
- ATP + deamido-NAD(+) + H2O + L-glutamine → AMP + diphosphate + H+ + L-glutamate + NAD in the cytosol. NAD synthase, encoded by ODQ72125.1.
- 3-phospho-hydroxypyruvate + L-glutamate → 2-oxoglutarate + 3-phospho-serine in the cytosol. phosphoserine transaminase, encoded by ODQ72647.1.
- 2-oxoglutarate + ornithine → L-glutamate + L-glutamic 5-semialdehyde in the cytosol. ornithine transaminase, encoded by ODQ71253.1.
- H+ + L-allysine + L-glutamate + NADPH → H2O + L-saccharopine + NADP(+) in the cytosol. saccharopine dehydrogenase (NADP, L-glutamate forming), encoded by ODQ73895.1 or ODQ74455.1 or ODQ76371.1.
- H2O + L-saccharopine + NAD → 2-oxoglutarate + H+ + L-lysine + NADH in the cytosol. saccharopine dehydrogenase (NAD, L-lysine forming), encoded by ODQ71335.1.
- 2-oxoglutarate + oxygen + taurine → aminoacetaldehyde + CO2 + H+ + succinate + sulphite in the cytosol. taurine dioxygenase, encoded by ODQ70582.1 or ODQ75428.1 or ODQ70582.1 or ODQ75428.1.
- 5 H+ + 3 NADPH + sulphite → 3 H2O + hydrogen sulfide + 3 NADP(+) in the cytosol. sulfite reductase (NADPH2), encoded by ODQ75728.1 and ODQ73223.1.
- hydrogen sulfide + O-acetyl-L-serine → acetate + H+ + L-cysteine in the cytosol. cysteine synthase, encoded by ODQ74956.1.
- hydrogen sulfide + O-acetyl-L-homoserine → acetate + H+ + L-homocysteine in the cytosol. O-acetylhomoserine (thiol)-lyase, encoded by ODQ74956.1.
- L-homocysteine + L-serine → H2O + L-cystathionine in the cytosol. cystathionine beta-synthase, encoded by ODQ72517.1.
- L-xylulose + H+ + NADPH ⇌ NADP(+) + xylitol in the cytosol. L-xylulose reductase, encoded by ODQ69230.1 or ODQ70326.1 or ODQ72610.1 or ODQ73330.1 or ODQ73403.1 or ODQ75723.1 or ODQ76828.1.
- D-mannitol + NADP(+) ⇌ D-fructose + H+ + NADPH in the cytosol. mannitol dehydrogenase, encoded by ODQ69230.1 or ODQ70326.1 or ODQ72610.1 or ODQ73330.1 or ODQ73403.1 or ODQ75723.1 or ODQ76828.1.
- ATP + D-fructose → ADP + D-fructose 6-phosphate + H+ in the cytosol. hexokinase (D-fructose:ATP), encoded by ODQ72957.1 or ODQ76220.1 or ODQ72957.1 or ODQ76220.1.
- ATP + D-fructose 6-phosphate → ADP + beta-D-fructose 2,6-bisphosphate + H+ in the cytosol. 6-phosphofructo-2-kinase, encoded by ODQ72207.1 or ODQ72753.1.
- beta-D-fructose 2,6-bisphosphate + H2O → D-fructose 6-phosphate + phosphate in the cytosol. fructose-2,6-bisphosphate 2-phosphatase, encoded by ODQ72753.1 or ODQ76712.1 or ODQ72207.1 or ODQ72753.1.
- D-glucose 6-phosphate ⇌ D-fructose 6-phosphate in the cytosol. glucose-6-phosphate isomerase, encoded by ODQ75626.1.
- D-fructose 6-phosphate + L-glutamine → alpha-D-glucosamine 6-phosphate + L-glutamate in the cytosol. glutamine-fructose-6-phosphate transaminase, encoded by ODQ70385.1 or ODQ70390.1 or ODQ70385.1 or ODQ70390.1.
- acetyl-CoA + alpha-D-glucosamine 6-phosphate ⇌ CoA + H+ + N-acetyl-D-glucosamine 6-phosphate in the cytosol. N-acetylglucosamine-6-phosphate synthase, encoded by ODQ68835.1.
- N-acetyl-D-glucosamine 6-phosphate ⇌ N-acetyl-alpha-D-glucosamine 1-phosphate in the cytosol. phosphoacetylglucosamine mutase, encoded by ODQ73541.1.
- H+ + N-acetyl-alpha-D-glucosamine 1-phosphate + UTP ⇌ diphosphate + UDP-N-acetyl-alpha-D-glucosamine in the cytosol. UDP-N-acetylglucosamine diphosphorylase, encoded by ODQ76721.1.
- UDP-N-acetyl-alpha-D-glucosamine → chitin + H+ + UDP in the cytosol. chitin synthase, encoded by ODQ72484.1 or ODQ76739.1 or ODQ76740.1 or ODQ72484.1 or ODQ76739.1 or ODQ76740.1 or ODQ72038.1 or ODQ73676.1 or ODQ74630.1 or ODQ72038.1 or ODQ73676.1 or ODQ74630.1 or ODQ72038.1 or ODQ73676.1 or ODQ74630.1 or ODQ72038.1 or ODQ73676.1 or ODQ74630.1 or ODQ72484.1 or ODQ76739.1 or ODQ76740.1 or ODQ72484.1 or ODQ76739.1 or ODQ76740.1.
- alpha-D-glucosamine 1-phosphate ⇌ alpha-D-glucosamine 6-phosphate in the cytosol. phosphoglucosamine mutase, encoded by ODQ73541.1.
- 2-oxoglutarate + L-valine ⇌ 3-methyl-2-oxobutanoate + L-glutamate in the cytosol. valine transaminase, encoded by ODQ72828.1 or ODQ75243.1.
- 3-methyl-2-oxobutanoate + H+ → CO2 + isobutyraldehyde in the cytosol. 3-methyl-2-oxobutanoate decarboxylase, encoded by ODQ73413.1.
- H+ + isobutyraldehyde + NADH → isobutanol + NAD in the cytosol. aldehyde dehydrogenase (isobutyl alcohol, NAD), encoded by ODQ68773.1 or ODQ69736.1 or ODQ69736.1 or ODQ73546.1.
- H+ + isobutyraldehyde + NADPH → isobutanol + NADP(+) in the cytosol. aldehyde dehydrogenase (isobutyl alcohol, NADP), encoded by ODQ69668.1 or ODQ70217.1 or ODQ70557.1 or ODQ71050.1 or ODQ71243.1 or ODQ72826.1 or ODQ69668.1 or ODQ70217.1 or ODQ70557.1 or ODQ71050.1 or ODQ71243.1 or ODQ72826.1 or ODQ70217.1 or ODQ70557.1 or ODQ71050.1 or ODQ71243.1 or ODQ72826.1 or ODQ69668.1 or ODQ70217.1 or ODQ70557.1 or ODQ71050.1 or ODQ72826.1.
- dihydrofolic acid + NADP(+) → H+ + NADPH + THF in the cytosol. dihydrofolate:NADP+ oxidoreductase, encoded by ODQ73079.1.
- D-ribulose 5-phosphate + glyceraldehyde 3-phosphate + L-glutamine ⇌ H+ + 3 H2O + L-glutamate + phosphate + pyridoxal 5'-phosphate in the cytosol. D-ribulose 5-phosphate,D-glyceraldehyde 3-phosphate pyridoxal 5-phosphate-lyase, encoded by ODQ73040.1.
- 2-oxoglutarate + L-alanine ⇌ L-glutamate + pyruvate in the cytosol. L-Alanine:2-oxoglutarate aminotransferase, encoded by ODQ72596.1.
- glutathione + H2O ⇌ L-cysteinylglycine + L-glutamate in the cytosol. glutathione gamma-glutamylaminopeptidase, encoded by ODQ70687.1.
- H2O + N-(4-oxoglutarate)-L-cysteinylglycine ⇌ 2-oxoglutarate + L-cysteinylglycine in the cytosol. Deaminated glutathione amidase (dGSH amidase) (EC 3.5.1.-) (Nitrilase homolog 1), encoded by ODQ71585.1.
- 2-oxoglutarate + L-tryptophan → indole-3-pyruvate + L-glutamate in the cytosol. tryptophan transaminase, encoded by ODQ70471.1 or ODQ70511.1.
- H2O + 2-Oxoglutaramate ⇌ 2-oxoglutarate + ammonium in the cytosol. Monoamide of a dicarboxylic acid amidohydrolase, encoded by ODQ73208.1.
- ATP + bicarbonate + pyruvate → ADP + H+ + oxaloacetate + phosphate in the cytosol. pyruvate carboxylase, encoded by ODQ71719.1 or ODQ71781.1 or ODQ73523.1 or ODQ71719.1 or ODQ71781.1 or ODQ73523.1 or ODQ71719.1 or ODQ71781.1 or ODQ73523.1.
- ATP + oxaloacetate → ADP + CO2 + phosphoenolpyruvate in the cytosol. phosphoenolpyruvate carboxykinase, encoded by ODQ75488.1.
- 3-phosphoshikimic acid + phosphoenolpyruvate → 5-O-(1-carboxyvinyl)-3-phosphoshikimic acid + phosphate in the cytosol. 3-phosphoshikimate 1-carboxyvinyltransferase, encoded by ODQ75844.1.
- 5-O-(1-carboxyvinyl)-3-phosphoshikimic acid → chorismate + phosphate in the cytosol. chorismate synthase, encoded by ODQ72579.1.
- chorismate + L-glutamine → anthranilate + H+ + L-glutamate + pyruvate in the cytosol. anthranilate synthase, encoded by (ODQ72190.1 and ODQ75118.1) or ODQ75129.1.
- H+ + pyruvate → acetaldehyde + CO2 in the cytosol. pyruvate decarboxylase, encoded by ODQ73413.1.
- 2 acetaldehyde → (R)-acetoin in the cytosol. acetaldehyde condensation, encoded by ODQ73413.1.
- acetaldehyde + H+ + pyruvate → (R)-acetoin + CO2 in the cytosol. pyruvate decarboxylase (acetoin-forming), encoded by ODQ73413.1.
- acetaldehyde + H+ + NADH → ethanol + NAD in the cytosol. alcohol dehydrogenase, (acetaldehyde to ethanol), encoded by ODQ68773.1 or ODQ69736.1 or ODQ69736.1.
- ethanol + NAD → acetaldehyde + H+ + NADH in the cytosol. alcohol dehydrogenase (ethanol to acetaldehyde), encoded by ODQ68773.1 or ODQ69736.1.
- acetaldehyde + H2O + NAD → acetate + H+ + NADH in the cytosol. acetaldehyde dehydrogenase, encoded by ODQ69191.1 or ODQ69510.1 or ODQ70419.1 or ODQ71777.1 or ODQ72007.1 or ODQ73381.1 or ODQ75322.1 or ODQ69510.1 or ODQ70419.1 or ODQ72007.1 or ODQ73381.1 or ODQ75322.1 or ODQ69191.1 or ODQ69510.1 or ODQ70419.1 or ODQ72007.1 or ODQ73381.1 or ODQ75322.1 or ODQ70788.1 or ODQ69191.1 or ODQ69510.1 or ODQ70419.1 or ODQ72007.1 or ODQ73381.1 or ODQ75322.1.
- L-kynurenine + pyruvate ⇌ L-alanine + kynurenic acid in the cytosol. kynurenine aminotransferase, encoded by ODQ72953.1.
- 3-(4-hydroxyphenyl)pyruvate + L-alanine ⇌ L-tyrosine + pyruvate in the cytosol. tyrosine transaminase, encoded by ODQ70471.1 or ODQ70511.1.
- ATP + L-tyrosine + tRNA(Tyr) → AMP + diphosphate + Tyr-tRNA(Tyr) in the cytosol. tyrosyl-tRNA synthetase, encoded by ODQ73153.1.
- 4-hydroxy-4-methyl-2-oxoglutarate ⇌ 2 pyruvate in the cytosol. 4-hydroxy-4-methyl-2-oxoglutarate pyruvate-lyase (pyruvate-forming), encoded by ODQ71088.1.
- L-serine + pyruvate ⇌ hydroxypyruvate + L-alanine in the cytosol. L-Serine:pyruvate aminotransferase, encoded by ODQ70843.1.
- glyoxylate + L-serine ⇌ hydroxypyruvate + L-glycine in the cytosol. L-Serine:glyoxylate aminotransferase, encoded by ODQ70843.1.
- chorismate → prephenate in the cytosol. chorismate mutase, encoded by ODQ76639.1.
- H+ + prephenate → CO2 + H2O + keto-phenylpyruvate in the cytosol. prephenate dehydratase, encoded by ODQ72774.1.
- 2-phospho-D-glyceric acid ⇌ H2O + phosphoenolpyruvate in the cytosol. enolase, encoded by ODQ74427.1.
- ADP + H+ + phosphoenolpyruvate → ATP + pyruvate in the cytosol. pyruvate kinase, encoded by ODQ76269.1.
- H+ + oxaloacetate → CO2 + pyruvate in the cytosol. oxaloacetate carboxy-lyase (pyruvate-forming), encoded by ODQ71088.1.
- Threo-3-hydroxy-L-aspartate ⇌ ammonium + oxaloacetate in the cytosol. threo-3-hydroxy-L-aspartate ammonia-lyase, encoded by ODQ69765.1.
- D-mannose 6-phosphate ⇌ D-fructose 6-phosphate in the cytosol. mannose-6-phosphate isomerase, encoded by ODQ73549.1.
- ATP + D-fructose 6-phosphate → ADP + D-fructose 1,6-bisphosphate + H+ in the cytosol. phosphofructokinase, encoded by ODQ68926.1.
- D-fructose 1,6-bisphosphate + H2O → D-fructose 6-phosphate + phosphate in the cytosol. fructose-bisphosphatase, encoded by ODQ71522.1.
- glyceraldehyde 3-phosphate + sedoheptulose 7-phosphate ⇌ D-erythrose 4-phosphate + D-fructose 6-phosphate in the cytosol. transaldolase, encoded by ODQ75171.1.
- D-erythrose 4-phosphate + D-xylulose 5-phosphate ⇌ D-fructose 6-phosphate + glyceraldehyde 3-phosphate in the cytosol. transketolase 2, encoded by ODQ68735.1 or ODQ71803.1 or ODQ73908.1 or ODQ68735.1 or ODQ71803.1 or ODQ73908.1.
- glyceraldehyde 3-phosphate + NAD + phosphate ⇌ 1,3-bisphospho-D-glycerate + H+ + NADH in the cytosol. glyceraldehyde-3-phosphate dehydrogenase, encoded by ODQ75822.1 or ODQ75822.1.
- 1,3-bisphospho-D-glycerate + ADP ⇌ 3-phosphonato-D-glycerate(3-) + ATP in the cytosol. phosphoglycerate kinase, encoded by ODQ69690.1.
- 3-phosphonato-D-glycerate(3-) + NAD → 3-phospho-hydroxypyruvate + H+ + NADH in the cytosol. phosphoglycerate dehydrogenase, encoded by ODQ74214.1 or ODQ70964.1 or ODQ76077.1.
- D-xylulose 5-phosphate + ribose-5-phosphate ⇌ glyceraldehyde 3-phosphate + sedoheptulose 7-phosphate in the cytosol. transketolase 1, encoded by ODQ68735.1 or ODQ71803.1 or ODQ73908.1 or ODQ68735.1 or ODQ71803.1 or ODQ73908.1.
- dihydroxyacetone phosphate ⇌ glyceraldehyde 3-phosphate in the cytosol. triose-phosphate isomerase, encoded by ODQ69158.1 or ODQ69323.1.
- ATP + sedoheptulose 7-phosphate → ADP + H+ + sedoheptulose 1,7-bisphosphate in the cytosol. phosphofructokinase (s7p), encoded by ODQ68926.1.
- sedoheptulose 1,7-bisphosphate → phosphate + sedoheptulose 7-phosphate in the cytosol. sedoheptulose bisphosphatase, encoded by ODQ74911.1.
- H2O + sucrose ⇌ D-fructose + D-glucose in the cytosol. sucrose glucohydrolase, encoded by ODQ68842.1 or ODQ69164.1 or ODQ69382.1 or ODQ69915.1 or ODQ69958.1 or ODQ71069.1 or ODQ71836.1 or ODQ72872.1 or ODQ72902.1 or ODQ73295.1 or ODQ75363.1.
- ATP + D-glucose → ADP + D-glucose 6-phosphate + H+ in the cytosol. hexokinase (D-glucose:ATP), encoded by ODQ72957.1 or ODQ76220.1 or ODQ72957.1 or ODQ76220.1.
- D-glucose 6-phosphate + UDP-D-glucose → alpha,alpha-trehalose 6-phosphate + H+ + UDP in the cytosol. alpha,alpha-trehalose-phosphate synthase (UDP-forming), encoded by ODQ73643.1 or ODQ74496.1 or ODQ72634.1 or ODQ73643.1 or ODQ74496.1.
- alpha,alpha-trehalose 6-phosphate + H2O → phosphate + trehalose in the cytosol. trehalose-phosphatase, encoded by ODQ73643.1 or ODQ74496.1.
- H2O + trehalose → 2 D-glucose in the cytosol. alpha,alpha-trehalase, encoded by ODQ71629.1.
- H2O + Isomaltose ⇌ D-glucose + alpha-D-Glucose in the cytosol. Isomaltose 6-alpha-D-glucanohydrolase, encoded by ODQ68842.1 or ODQ69164.1 or ODQ69382.1 or ODQ69915.1 or ODQ69958.1 or ODQ71069.1 or ODQ71836.1 or ODQ72872.1 or ODQ72902.1 or ODQ73295.1 or ODQ75363.1.
- 2 H2O + Dextrin ⇌ 2 D-glucose in the cytosol. Dextrin 6-alpha-D-glucanohydrolase, encoded by ODQ68842.1 or ODQ69164.1 or ODQ69382.1 or ODQ69915.1 or ODQ69958.1 or ODQ71069.1 or ODQ71836.1 or ODQ72872.1 or ODQ72902.1 or ODQ73295.1 or ODQ75363.1.
- H2O + Starch ⇌ 2 alpha-D-Glucose in the cytosol. Oligo-1,6-glucosidase IMA2 (EC 3.2.1.10) (Alpha-glucosidase) (Isomaltase 2), encoded by ODQ68842.1 or ODQ69164.1 or ODQ69382.1 or ODQ69915.1 or ODQ69958.1 or ODQ71069.1 or ODQ71836.1 or ODQ72872.1 or ODQ72902.1 or ODQ73295.1 or ODQ75363.1.
- D-glucose 6-phosphate → 1D-myo-inositol 1-phosphate in the cytosol. myo-inositol-1-phosphate synthase, encoded by ODQ68800.1 or ODQ74804.1.
- 1D-myo-inositol 1-phosphate + H2O → myo-inositol + phosphate in the cytosol. myo-inositol 1-phosphatase, encoded by ODQ72932.1.
- D-glucose 6-phosphate ⇌ D-glucose 1-phosphate in the cytosol. phosphoglucomutase, encoded by ODQ72706.1.
- alpha-D-galactose 1-phosphate + UDP-D-glucose ⇌ D-glucose 1-phosphate + UDP-D-galactose in the cytosol. UDPglucose--hexose-1-phosphate uridylyltransferase, encoded by ODQ69623.1.
- D-glucose 1-phosphate + H+ + UTP ⇌ diphosphate + UDP-D-glucose in the cytosol. UTP-glucose-1-phosphate uridylyltransferase, encoded by ODQ75666.1.
- H2O + UDP-D-glucose → glycogen + H+ + UDP in the cytosol. glycogen (starch) synthase, encoded by ODQ70914.1 and ODQ75175.1.
- glycogen + H2O → D-glucose in the cytosol. glucan 1,4-alpha-glucosidase, encoded by ODQ71169.1.
- glycogen + phosphate → D-glucose 1-phosphate in the cytosol. glycogen phosphorylase, encoded by ODQ76379.1.
- ergosterol + UDP-D-glucose → ergosterol 3-beta-D-glucoside + H+ + UDP in the cytosol. UDP-glucose:ergosterol glucosyltransferase, encoded by ODQ72821.1.
- UDP-D-glucose ⇌ UDP-D-galactose in the cytosol. UDPglucose 4-epimerase, encoded by ODQ69622.1.
- H2O + 2 NAD + UDP-D-glucose ⇌ UDP-D-glucuronate + 3 H+ + 2 NADH in the cytosol. UDP-glucose:NAD+ 6-oxidoreductase, encoded by ODQ74900.1.
- NAD + xylitol → D-xylulose + H+ + NADH in the cytosol. xylitol dehydrogenase (D-xyulose-forming), encoded by ODQ68872.1 or ODQ69370.1 or ODQ70709.1 or ODQ72102.1 or ODQ72335.1 or ODQ76829.1.
- ATP + D-xylulose → ADP + D-xylulose 5-phosphate + H+ in the cytosol. xylulokinase, encoded by ODQ69552.1.
- D-ribulose 5-phosphate ⇌ D-xylulose 5-phosphate in the cytosol. ribulose 5-phosphate 3-epimerase, encoded by ODQ69509.1.
- D-xylulose 5-phosphate + phosphate → acetyl-phosphate + glyceraldehyde 3-phosphate + H2O in the cytosol. phosphoketolase, encoded by ODQ69371.1 or ODQ74137.1.
- ATP + L-lysine + tRNA(Lys) → AMP + diphosphate + Lys-tRNA(Lys) in the cytosol. lysyl-tRNA synthetase, encoded by ODQ71341.1 or ODQ72175.1.
- 3-phospho-serine + H2O → L-serine + phosphate in the cytosol. phosphoserine phosphatase (L-serine), encoded by ODQ70510.1 or ODQ72644.1.
- L-serine → ammonium + pyruvate in the cytosol. L-serine deaminase, encoded by ODQ69765.1 or ODQ72615.1.
- ATP + L-serine + tRNA(Ser) → AMP + diphosphate + Ser-tRNA(Ser) in the cytosol. seryl-tRNA synthetase, encoded by ODQ76388.1 or ODQ71682.1.
- L-serine → dehydroalanine + H2O in the cytosol. L-Serine hydro-lyase, encoded by ODQ69765.1 or ODQ72615.1.
- L-serine ⇌ D-serine in the cytosol. serine racemase, encoded by ODQ68930.1.
- adenosine + ATP → ADP + AMP + H+ in the cytosol. adenosine kinase, encoded by ODQ69247.1.
- S-adenosyl-L-methionine + Protein C-terminal S-farnesyl-L-cysteine ⇌ S-adenosyl-L-homocysteine + Protein C-terminal S-farnesyl-L-cysteine methyl ester in the cytosol. S-Adenosyl-L-methionine:protein-C-terminal-S-farnesyl-L-cysteine O-methyltransferase, encoded by ODQ69267.1.
- S-adenosyl-L-methionine + carnosine ⇌ H+ + S-adenosyl-L-homocysteine + anserine in the cytosol. S-adenosyl-L-methionine:carnosine N-methyltransferase, encoded by ODQ70732.1.
- CDP + TRX1 → dCDP + H2O + TRX1 disulphide in the cytosol. ribonucleotide reductase, encoded by ODQ74377.1 or ODQ74377.1 or ODQ70734.1.
- H2O + L-methionine + TRX1 disulphide ⇌ TRX1 + L-Methionine S-oxide in the cytosol. L-methionine:oxidized-thioredoxin S-oxidoreductase, encoded by ODQ73874.1.
- GDP + TRX1 → dGDP + H2O + TRX1 disulphide in the cytosol. ribonucleotide reductase, encoded by ODQ74377.1 or ODQ74377.1 or ODQ70734.1.
- UDP + TRX1 → TRX1-disulphide + dUDP + H2O in the cytosol. ribonucleotide reductase, encoded by ODQ70734.1.
- 3'-phospho-5'-adenylyl sulfate + TRX1 → adenosine 3',5'-bismonophosphate + 2 H+ + sulphite + TRX1 disulphide in the cytosol. phosphoadenylyl-sulfate reductase (thioredoxin), encoded by ODQ73640.1 and ODQ75938.1.
- adenosine 3',5'-bismonophosphate + H2O → AMP + phosphate in the cytosol. 3',5'-bisphosphate nucleotidase, encoded by ODQ76681.1.
- ATP + L-arginine + tRNA(Arg) → AMP + Arg-tRNA(Arg) + diphosphate in the cytosol. arginyl-tRNA synthetase, encoded by ODQ74224.1.
- ATP + L-asparagine + tRNA(Asn) → AMP + Asn-tRNA(Asn) + diphosphate in the cytosol. Asparaginyl-tRNA synthetase, encoded by ODQ72525.1.
- ATP + L-aspartate + tRNA(Asp) → AMP + Asp-tRNA(Asp) + diphosphate in the cytosol. Aspartyl-tRNA synthetase, encoded by ODQ76580.1.
- ATP + L-glutamine + tRNA(Gln) → AMP + diphosphate + Gln-tRNA(Gln) in the cytosol. glutaminyl-tRNA synthetase, encoded by ODQ74106.1 or ODQ74286.1.
- ATP + L-histidine + tRNA(His) → AMP + diphosphate + His-tRNA(His) in the cytosol. histidyl-tRNA synthetase, encoded by ODQ72769.1.
- ATP + L-isoleucine + tRNA(Ile) → AMP + diphosphate + Ile-tRNA(Ile) in the cytosol. isoleucyl-tRNA synthetase, encoded by ODQ72720.1.
- ATP + L-leucine + tRNA(Leu) → AMP + diphosphate + Leu-tRNA(Leu) in the cytosol. leucyl-tRNA synthetase, encoded by ODQ76128.1.
- ATP + L-proline + tRNA(Pro) → AMP + diphosphate + H+ + Pro-tRNA(Pro) in the cytosol. prolyl-tRNA synthetase, encoded by ODQ73071.1.